Cardiolipin Biosynthesis CL(10:0/14:1(9Z)/18:0/18:0) (PW004613)

Organism: Saccharomyces cerevisiae S288C
Source: YMDB

Proteins
Probable 1-acyl-sn-glycerol-3-phosphate acyltransferase (SLC1, YDL052C, P33333); Glycerol-3-phosphate O-acyltransferase 1 (GPT1, YBL011W, P32784); Glycerol-3-phosphate O-acyltransferase 2 (GPT2, YKR067W, P36148); Lysophospholipid acyltransferase (ALE1, YOR175C, Q08548); CDP-diacylglycerol--glycerol-3-phosphate 3-phosphatidyltransferase (PGS1, YCL004W, P25578); Phosphatidate cytidylyltransferase (CDS1, YBR029C, P38221); Cardiolipin synthase (CRD1, YDL142C, Q07560); Lipase 5 (TGL5, YOR081C, Q12043); Lipase 4 (TGL4, YKR089C, P36165); Phosphatidylglycerophosphatase GEP4, mitochondrial (GEP4, YHR100C, P38812); Taz1p (N1NWI7); Cld1p (N1P9W4); Mitochondrial distribution and morphology protein 35 (MDM35, YKL053C-A, O60200); Mitochondrial distribution and morphology protein 10 (MDM10, YAL010C, P18409); Maintenance of mitochondrial morphology protein 1 (MMM1, YLL006W, P41800); Mitochondrial distribution and morphology protein 34 (MDM34, YGL219C, P53083); Phosphatidate cytidylyltransferase, mitochondrial (TAM41, YGR046W, P53230); Protein UPS1, mitochondrial (UPS1, YLR193C, Q05776); Lysophosphatidic acid:oleoyl-CoA acyltransferase 1 (LOA1, YPR139C, Q06508); Mitochondrial distribution and morphology protein 12 (MDM12, YOL009C, Q92328)

Metabolites
Coenzyme A; Glycerol 3-phosphate; Pyrophosphate; LPA(16:0/0:0); Cytidine triphosphate; Palmityl-CoA; Dihydroxyacetone phosphate; Cytidine monophosphate; NADPH; NADP; hexadec-2-enoyl-CoA; palmitoyl-CoA; hydron; water; phosphate; PA(16:0/16:1(9Z)); CL(10:0/14:1(9Z)/18:0/18:0); 1-MLCL(0:0/10:0/14:1(9Z)/18:0); 2-MLCL(10:0/14:1(9Z)/18:0/0:0); CDP-DG(10:0/14:1(9Z)); CDP-DG(18:0/18:0); PA(10:0/14:1(9Z)); PGP(16:0/16:0); PG(16:0/16:0); Glycerone phosphate

Reactions of these enzymes among the pathway's metabolites
1. PA(10:0/14:1(9Z)) + Hydrogen Ion + Cytidine triphosphate => Pyrophosphate + CDP-DG(10:0/14:1(9Z)); enzyme: Phosphatidate cytidylyltransferase (CDS1), Phosphatidate cytidylyltransferase, mitochondrial (TAM41)
2. CDP-DG(10:0/14:1(9Z)) + Glycerol 3-phosphate => PGP(16:0/16:0) + Hydrogen Ion + Cytidine monophosphate; enzyme: CDP-diacylglycerol--glycerol-3-phosphate 3-phosphatidyltransferase (PGS1)
3. PGP(16:0/16:0) + water => phosphate + PG(16:0/16:0); enzyme: Phosphatidylglycerophosphatase GEP4, mitochondrial (GEP4)
4. PG(16:0/16:0) + CDP-DG(18:0/18:0) => Cytidine monophosphate + Hydrogen Ion + CL(10:0/14:1(9Z)/18:0/18:0); enzyme: Cardiolipin synthase (CRD1)
5. CL(10:0/14:1(9Z)/18:0/18:0) => 1-MLCL(0:0/10:0/14:1(9Z)/18:0); enzyme: Cld1p (N1P9W4)
6. 2-MLCL(10:0/14:1(9Z)/18:0/0:0) => CL(10:0/14:1(9Z)/18:0/18:0); enzyme: Taz1p (N1NWI7)